Oxford Tomato Core Model (taritkonuntakiet/dphil-fba-models): chorismatebiosynthesis
Organism: an organism or community that the file does not name
7 reactions.

1. DAHPSYN-RXN:2-dehydro-3-deoxyphosphoheptonate aldolase (DAHPSYN_RXN_p), EC 2.5.1.54
   H2O + ERYTHROSE-4P + PHOSPHO-ENOL-PYRUVATE => 3-DEOXY-D-ARABINO-HEPTULOSONATE-7-P + Pi  (plastid)

2. 3-DEHYDROQUINATE-SYNTHASE-RXN:NIL (3_DEHYDROQUINATE_SYNTHASE_RXN_p), EC 4.2.3.4
   3-DEOXY-D-ARABINO-HEPTULOSONATE-7-P => 5-Dehydroquinate + Pi  (plastid)

3. 3-DEHYDROQUINATE-DEHYDRATASE-RXN:NIL (3_DEHYDROQUINATE_DEHYDRATASE_RXN_p), EC 4.2.1.10
   5-Dehydroquinate => H+ + 3-DEHYDRO-SHIKIMATE + H2O  (plastid)

4. SHIKIMATE-5-DEHYDROGENASE-RXN:Shikimate 5-dehydrogenase (SHIKIMATE_5_DEHYDROGENASE_RXN_p), EC 1.1.1.25
   2 H+ + 3-DEHYDRO-SHIKIMATE + NADPH => NADP + Shikimate  (plastid)

5. SHIKIMATE-KINASE-RXN:shikimate-kinase (SHIKIMATE_KINASE_RXN_p), EC 2.7.1.71
   0.1 aATP + Shikimate + 0.9 ATP => 0.9 H+ + 0.8 ADP + 0.2 aADP + SHIKIMATE-5P  (plastid)

6. 2.5.1.19-RXN:NIL (2.5.1.19_RXN_p)
   SHIKIMATE-5P + PHOSPHO-ENOL-PYRUVATE => Pi + 3-ENOLPYRUVYL-SHIKIMATE-5P  (plastid)

7. CHORISMATE-SYNTHASE-RXN:Chorismate synthase (CHORISMATE_SYNTHASE_RXN_p), EC 4.2.3.5
   3-ENOLPYRUVYL-SHIKIMATE-5P => Chorismate + Pi  (plastid)